AGORA 1.03 Exiguobacterium aurantiacum DSM 6208: Starch and sucrose metabolism
Organism: Exiguobacterium aurantiacum DSM 6208
26 reactions and 16 genes.

1. Alpha-Amylase, Extracellular (Strch1 -> Strch2)
   8 H2O + starch, structure 1 (1,6-{7[1,4-Glc], 4[1,4-Glc]}) → 8 D-glucose + starch, structure 2 (1,6-{2[1,4-Glc], [1,4-Glc]})  (extracellular space)

2. Oligo-1, 6-Glucosidase (Strch2 ->Strch3), Extracellular
   H2O + starch, structure 2 (1,6-{2[1,4-Glc], [1,4-Glc]}) → D-glucose + Maltose  (extracellular space)

3. Alpha-Amylase, Extracellular (Glygn2 -> Glygn4)
   glycogen, structure 2 (glycogenin-1,6-{7[1,4-Glc], 4[1,4-Glc]}) + 8 H2O → 8 D-glucose + glycogen, structure 4 (glycogenin-1,6-{2[1,4-Glc], [1,4-Glc]})  (extracellular space)

4. Oligo-1, 6-Glucosidase (Glygn4 -> Glygn5), Extracellular
   glycogen, structure 4 (glycogenin-1,6-{2[1,4-Glc], [1,4-Glc]}) + H2O → D-glucose + glycogen, structure 5 (glycogenin-2[1,4-Glc])  (extracellular space)

5. Glucoamylase, Extracellular (Glygn5 -> Malt)
   glycogen, structure 5 (glycogenin-2[1,4-Glc]) + H2O → Tyr-194 of apo-glycogenin protein (primer for glycogen synthesis) + Maltose  (extracellular space)

6. 1,4-beta-D-Glucan glucohydrolase, EC 3.2.1.21, 3.2.1.74
   cellobiose + H2O → 2 D-glucose  (cytosol)
   Genes: g.241173.CDS.1282 or g.241173.CDS.552 or g.241173.CDS.284 or g.241173.CDS.379

7. beta-glucosidase (methyl-alpha-D-glucoside)
   H2O + alpha-Methyl-D-glucoside ⇌ D-glucose + methanol  (cytosol)
   Genes: g.241173.CDS.379 or g.241173.CDS.552 or g.241173.CDS.284 or g.241173.CDS.1282

8. beta-glucosidase
   H2O + beta-Methylglucoside ⇌ D-glucose + methanol  (cytosol)
   Genes: g.241173.CDS.1282 or g.241173.CDS.284 or g.241173.CDS.552 or g.241173.CDS.379

9. Maltose phosphorylase
   Maltose + phosphate ⇌ beta D-Glucose 1-phosphate + D-glucose  (cytosol)
   Genes: g.241173.CDS.2724 and g.241173.CDS.2724

10. alpha,alpha-Trehalose:orthophosphate beta-D-glucosyltransferase
   phosphate + Trehalose ⇌ beta D-Glucose 1-phosphate + D-glucose  (cytosol)
   Genes: g.241173.CDS.2724 and g.241173.CDS.2724

11. 1,4-beta-D-Glucan glucohydrolase, reversible
   cellobiose + H2O ⇌ 2 beta D-glucose  (cytosol)
   Genes: g.241173.CDS.1282 or g.241173.CDS.284 or g.241173.CDS.552 or g.241173.CDS.379

12. Maltodextrin glucosidase (dextrin)
   Dextrin + 5 H2O → 6 D-glucose  (cytosol)
   Genes: g.241173.CDS.421

13. beta-fructofuranosidase, EC 3.2.1.26
   H2O + Sucrose 6-phosphate → D-Fructose + D-Glucose 6-phosphate  (cytosol)
   Genes: g.241173.CDS.2319

14. glycogen synthase (ADPGlc), EC 2.4.1.21
   ADP alpha-D-glucoside(2-) → ADP + Glycogen + H+  (cytosol)
   Genes: g.241173.CDS.2586

15. glycogen phosphorylase
   Glycogen + phosphate → D-Glucose 1-phosphate  (cytosol)
   Genes: g.241173.CDS.2490

16. 3 phospho D glyceroyl phosphate alpha D glucose 1 phosphate 6 phosphotransferase
   3-Phospho-D-glyceroyl phosphate + D-Glucose 1-phosphate ⇌ 3-Phospho-D-glycerate + Alpha-D-Glucose 1,6-bisphosphate  (cytosol)
   Genes: g.241173.CDS.1381

17. Isomaltose 6-alpha-D-glucanohydrolase
   H2O + Isomaltose, Brachiose → 2 D-glucose  (cytosol)
   Genes: g.241173.CDS.421

18. maltose-6-phosphate hydrolase
   H2O + Maltose 6-phosphate → D-Glucose 6-phosphate + D-glucose  (cytosol)
   Genes: g.241173.CDS.1155

19. Maltodextrin glucosidase (maltoheptaose), EC 3.2.1.20
   H2O + maltoheptaose → D-glucose + Maltohexaose  (cytosol)
   Genes: g.241173.CDS.421

20. Maltodextrin glucosidase (maltohexaose), EC 3.2.1.20
   H2O + Maltohexaose → D-glucose + maltopentaose  (cytosol)
   Genes: g.241173.CDS.421

21. Maltodextrin glucosidase (maltopentaose), EC 3.2.1.20, 3.2.1.74
   H2O + maltopentaose → D-glucose + Maltotetraose  (cytosol)
   Genes: g.241173.CDS.421

22. Maltodextrin glucosidase (maltotetraose)
   H2O + Maltotetraose → D-glucose + maltotriose  (cytosol)
   Genes: g.241173.CDS.421

23. Maltodextrin Glucosidase (Maltotriose), EC 3.2.1.20
   H2O + maltotriose → D-glucose + Maltose  (cytosol)
   Genes: g.241173.CDS.421

24. Alpha-Glucosidase, EC 3.2.1.20
   H2O + Maltose → 2 D-glucose  (cytosol)
   Genes: g.241173.CDS.421 or (g.241173.CDS.594 or g.241173.CDS.708) or g.241173.CDS.203

25. maltose O-acetyltransferase, EC 2.3.1.79
   Acetyl-CoA + Maltose ⇌ Acetyl-maltose + CoA  (cytosol)
   Genes: g.241173.CDS.2492

26. trehalose-6-phosphate hydrolase, EC 3.2.1.122, 3.2.1.93
   H2O + alpha,alpha-Trehalose 6-phosphate → D-Glucose 6-phosphate + D-glucose  (cytosol)
   Genes: g.241173.CDS.1263

Genes: g.241173.CDS.1282, g.241173.CDS.552, g.241173.CDS.284, g.241173.CDS.379, g.241173.CDS.421, g.241173.CDS.2319, g.241173.CDS.1381, g.241173.CDS.2490, g.241173.CDS.2586, g.241173.CDS.594, g.241173.CDS.708, g.241173.CDS.203, g.241173.CDS.1155, g.241173.CDS.2492, g.241173.CDS.2724, g.241173.CDS.1263